One subsystem of AGORA2 Campylobacter jejuni subsp jejuni 129 258, a genome-scale metabolic model of Campylobacter jejuni subsp jejuni 129 258, version 2.01: 3 reactions and 2 genes.

1. 6, 7-Dihydropteridine Reductase, EC 1.5.1.34
   6,7-dihydrobiopterin + proton + Nicotinamide adenine dinucleotide - reduced → Nicotinamide adenine dinucleotide + 5,6,7,8-tetrahydrobiopterin  (cytosol)
   Genes: CJE1_RS04585

2. GTP Cyclohydrolase I, EC 3.5.4.16
   GTP + Water → 7,8-dihydroneopterin 3-triphosphate(4-) + Formate + proton  (cytosol)
   Genes: 889213.3.773_1.peg

3. NADPH:6, 7-Dihydropteridine Oxidoreductase Ec:1.5.1.34
   6,7-dihydrobiopterin + proton + Nicotinamide adenine dinucleotide phosphate - reduced → Nicotinamide adenine dinucleotide phosphate + 5,6,7,8-tetrahydrobiopterin  (cytosol)
   Genes: CJE1_RS04585

Genes: CJE1_RS04585, 889213.3.773_1.peg

Subsystem: Tetrahydrobiopterin metabolism